fatty acid biosynthesis initiation I in an organism or community that the file does not name
Subsystem of C_beijerinckii_791 (DriesClose/Validation-PaRMMoSaHN), a genome-scale metabolic model of an organism or community that the file does not name. It holds 12 reactions and 7 genes.

- Acetyl-CoA + carboxybiotin => Malonyl-CoA + BIOT in the cytosol. Acetyl-CoA carbon-dioxide ligase (EC 2.1.3.15), encoded by HFBJIN_05850 and HFBJIN_05855.
- Malonyl-CoA + ACP => CoA + Malonyl-acyl-carrierprotein- in the cytosol. Malonyl-CoA:[acyl-carrier-protein] S-malonyltransferase (EC 2.3.1.86), encoded by HFBJIN_05820 or HFBJIN_10905.
- H+ + Octanoyl-ACP + Malonyl-acyl-carrierprotein- => CO2 + 3-oxodecanoyl-acp + ACP in the cytosol. Octanoyl-[acyl-carrier protein]:malonyl-[acyl-carrier-protein] C-acyltransferase (decarboxylating) (EC 2.3.1.179, 2.3.1.41), encoded by HFBJIN_05810 or HFBJIN_05830 or HFBJIN_10905 or HFBJIN_20365.
- Acetyl-CoA + ACP <=> CoA + Acetyl-ACP in the cytosol. acetyl-CoA:[acyl-carrier-protein] S-acetyltransferase (EC 2.3.1.180), encoded by HFBJIN_05810 or HFBJIN_10905.
- H+ + Malonyl-acyl-carrierprotein- + Acetyl-ACP => CO2 + Acetoacetyl-ACP + ACP in the cytosol. Acyl-[acyl-carrier-protein]:malonyl-[acyl-carrier-protein] C-acyltransferase (decarboxylating) (EC 2.3.1.179, 2.3.1.41), encoded by HFBJIN_05810 or HFBJIN_05830 or HFBJIN_10905 or HFBJIN_20365.
- H+ + Myristoyl-ACP + Malonyl-acyl-carrierprotein- => CO2 + 3-oxohexadecanoyl-acp + ACP in the cytosol. Tetradecanoyl-[acyl-carrier protein]:malonyl-[acyl-carrier-protein] C-acyltransferase (decarboxylating) (EC 2.3.1.179, 2.3.1.41), encoded by HFBJIN_05810 or HFBJIN_05830 or HFBJIN_10905 or HFBJIN_20365.
- H+ + Dodecanoyl-ACP + Malonyl-acyl-carrierprotein- => CO2 + 3-oxotetradecanoyl-acp + ACP in the cytosol. dodecanoyl-[acyl-carrier-protein]:malonyl-[acyl-carrier-protein] C-acyltransferase (decarboxylating) (EC 2.3.1.179, 2.3.1.41), encoded by HFBJIN_05810 or HFBJIN_05830 or HFBJIN_10905 or HFBJIN_20365.
- H+ + Butyryl-ACP + Malonyl-acyl-carrierprotein- => CO2 + 3-Oxohexanoyl-[acp] + ACP in the cytosol. butyryl-[acyl-carrier protein]:malonyl-[acyl-carrier-protein] C-acyltransferase (decarboxylating) (EC 2.3.1.179, 2.3.1.41), encoded by HFBJIN_05810 or HFBJIN_05830 or HFBJIN_10905 or HFBJIN_20365.
- H+ + Decanoyl-ACP + Malonyl-acyl-carrierprotein- => CO2 + 3-oxododecanoyl-acp + ACP in the cytosol. Decanoyl-[acyl-carrier protein]:malonyl-[acyl-carrier-protein] C-acyltransferase (decarboxylating) (EC 2.3.1.179, 2.3.1.41), encoded by HFBJIN_05810 or HFBJIN_05830 or HFBJIN_10905 or HFBJIN_20365.
- H+ + Hexanoyl-ACP + Malonyl-acyl-carrierprotein- => CO2 + 3-oxooctanoyl-acp + ACP in the cytosol. hexanoyl-[acyl-carrier protein]:malonyl-[acyl-carrier-protein] C-acyltransferase (decarboxylating) (EC 2.3.1.179, 2.3.1.41), encoded by HFBJIN_05810 or HFBJIN_05830 or HFBJIN_10905 or HFBJIN_20365.
- H+ + Acetyl-CoA + Malonyl-acyl-carrierprotein- => CO2 + CoA + Acetoacetyl-ACP in the cytosol. beta-ketoacyl-ACP synthase (2) (EC 2.3.1.180), encoded by HFBJIN_05810.
- Acetyl-CoA + Carboxybiotin-carboxyl-carrier protein => Malonyl-CoA + Holo-[carboxylase] in the cytosol. Acetyl-CoA:carbon-dioxide ligase (ADP-forming) (EC 2.1.3.15), encoded by HFBJIN_05850 and HFBJIN_05855.